Ubiquinone biosynthesis in Acinetobacter baumannii strain 470.3106
Subsystem of iCN718 strain model 470.3106, a genome-scale metabolic model of Acinetobacter baumannii strain 470.3106. It holds 16 reactions and 8 genes.

1. Isochorismate synthase, EC 5.4.4.2
   Chorismate ⇌ Isochorismate  (cytosol)
   Genes: ABAYE1104

2. 2 succinyl 6 hydroxy 2 4 cyclohexadiene 1 carboxylate synthase, EC 2.2.1.9, 2.5.1.64, 4.1.1.71
   2-Oxoglutarate + H+ + Isochorismate → 2-Succinyl-6-hydroxy-2,4-cyclohexadiene-1-carboxylate + CO2 + Pyruvate  (cytosol)

3. O-succinylbenzoate-CoA synthase, EC 4.2.1.113
   2-Succinyl-6-hydroxy-2,4-cyclohexadiene-1-carboxylate → H2O + O-Succinylbenzoate  (cytosol)

4. O-succinylbenzoate-CoA ligase, EC 6.2.1.26
   ATP C10H12N5O13P3 + CoA + O-Succinylbenzoate → AMP C10H12N5O7P + Diphosphate + O-Succinylbenzoyl-CoA  (cytosol)

5. Naphthoate synthase, EC 4.1.3.36
   O-Succinylbenzoyl-CoA → CoA + 1,4-Dihydroxy-2-naphthoate  (cytosol)

6. 1,4-dihydroxy-2-naphthoate octaprenyltransferase
   1,4-Dihydroxy-2-naphthoate + All-trans-Octaprenyl diphosphate → 2-Demethylmenaquinone 8 + CO2 + H+ + Diphosphate  (cytosol)
   Genes: ABAYE1128

7. S-adenosylmethione:2-demthylmenaquinone methyltransferase (menaquinone 8)
   2-Demethylmenaquinone 8 + S-Adenosyl-L-methionine + H+ → S-Adenosyl-L-homocysteine + Menaquinol 8  (cytosol)
   Genes: ABAYE3424

8. 2-octaprenyl-6-hydroxyphenol methylase, EC 2.1.1.222
   2-Octaprenyl-6-hydroxyphenol + S-Adenosyl-L-methionine ⇌ 2-Octaprenyl-6-methoxyphenol + S-Adenosyl-L-homocysteine + H+  (cytosol)
   Genes: ABAYE3834

9. 2-octaprenyl-6-methoxyphenol hydroxylase
   2-Octaprenyl-6-methoxyphenol + 0.5 O2 → 2-Octaprenyl-6-methoxy-1,4-benzoquinol  (cytosol)
   Genes: ABAYE2678

10. 2-Octaprenyl-6-methoxy-benzoquinol methylase, EC 2.1.1.201
   2-Octaprenyl-6-methoxy-1,4-benzoquinol + S-Adenosyl-L-methionine → 2-Octaprenyl-3-methyl-6-methoxy- 1,4-benzoquinol + S-Adenosyl-L-homocysteine + H+  (cytosol)
   Genes: ABAYE3424

11. 2-Octaprenyl-3-methyl-6-methoxy-1,4-benzoquinol hydroxylase (anaerobic)
   2-Octaprenyl-3-methyl-6-methoxy- 1,4-benzoquinol + 2 ATP C10H12N5O13P3 + 3 H2O + NAD+ ⇌ 2-Octaprenyl-3-methyl-5-hydroxy-6-methoxy-1,4-benzoquinol + 2 ADP C10H12N5O10P2 + 3 H+ + NADH + 2 Phosphate  (cytosol)
   Genes: ABAYE1427

12. 3-Dimethylubiquinonol 3-methyltransferase, EC 2.1.1.64
   2-Octaprenyl-3-methyl-5-hydroxy-6-methoxy-1,4-benzoquinol + S-Adenosyl-L-methionine → S-Adenosyl-L-homocysteine + H+ + Ubiquinol-8  (cytosol)
   Genes: ABAYE3834

13. Chorismate pyruvate lyase, EC 4.1.3.40
   Chorismate ⇌ 4-Hydroxybenzoate + Pyruvate  (cytosol)
   Genes: ABAYE1127

14. Hydroxybenzoate octaprenyltransferase, EC 2.5.1.39
   4-Hydroxybenzoate + All-trans-Octaprenyl diphosphate → 3-Octaprenyl-4-hydroxybenzoate + Diphosphate  (cytosol)
   Genes: ABAYE1128

15. 2-Octaprenylphenol hydroxylase
   2-Octaprenylphenol + 0.5 O2 → 2-Octaprenyl-6-hydroxyphenol  (cytosol)
   Genes: ABAYE3426

16. URFGTT, EC 2.1.1.163, 2.1.1.201
   2-Octaprenyl-6-methoxy-1,4-benzoquinone + S-Adenosyl-L-methionine → 2-Octaprenyl-3-methyl-6-methoxy-1,4-benzoquinone + S-Adenosyl-L-homocysteine + H+  (cytosol)
   Genes: ABAYE3424

Genes: ABAYE1104, ABAYE1127, ABAYE1128, ABAYE3426, ABAYE3834, ABAYE2678, ABAYE3424, ABAYE1427